agita_genomic (mishakula-group/Dechloromonas_agitata_GSM): ethanol degradation III
Organism: an organism or community that the file does not name
26 reactions and 6 genes.

1. Acetate:CoA ligase (AMP-forming), EC 6.2.1.1
   ATP-c0 + CoA-c0 + Acetate-c0 -> PPi-c0 + H+-c0 + AMP-c0 + Acetyl-CoA-c0  (cytosol)
   Genes: NZ_KI912532_1_2342188_2344128 or NZ_KI912532_1_2902659_2904281 or NZ_KI912532_1_3363331_3361457 or NZ_KI912532_1_673582_671651

2. 2,5-dioxopentanoate:NADP+ 5-oxidoreductase, EC 1.2.1.26
   H2O-c0 + NADP-c0 + 2,5-Dioxopentanoate <-> 2 H+-c0 + 2-Oxoglutarate-c0 + NADPH-c0  (cytosol)
   Genes: NZ_KI912532_1_1338042_1336603 or NZ_KI912532_1_1972421_1970919

3. 3-aminopropanal:NAD+ oxidoreductase, EC 1.2.1.5
   2 H+-c0 + NADH-c0 + beta-Alanine-c0 <-> H2O-c0 + NAD-c0 + 3-Aminopropanal-c0  (cytosol)
   Genes: NZ_KI912532_1_1338042_1336603 or NZ_KI912532_1_1972421_1970919

4. Acetaldehyde:NAD+ oxidoreductase, EC 1.2.1.5
   H2O-c0 + NAD-c0 + Acetaldehyde-c0 -> 2 H+-c0 + NADH-c0 + Acetate-c0  (cytosol)
   Genes: NZ_KI912532_1_1338042_1336603 or NZ_KI912532_1_1972421_1970919

5. ATP:acetate adenylyltransferase, EC 6.2.1.1
   ATP-c0 + Acetate-c0 -> PPi-c0 + Acetyl adenylate-c0  (cytosol)
   Genes: NZ_KI912532_1_2342188_2344128 or NZ_KI912532_1_2902659_2904281 or NZ_KI912532_1_3363331_3361457 or NZ_KI912532_1_673582_671651

6. acetyl adenylate:CoA acetyltransferase, EC 6.2.1.1
   CoA-c0 + Acetyl adenylate-c0 -> H+-c0 + AMP-c0 + Acetyl-CoA-c0  (cytosol)
   Genes: NZ_KI912532_1_2342188_2344128 or NZ_KI912532_1_2902659_2904281 or NZ_KI912532_1_3363331_3361457 or NZ_KI912532_1_673582_671651

7. 2-Propyn-1-al:NAD+ oxidoreductase, EC 1.2.1.3, 1.1.1.70
   H2O-c0 + NAD-c0 + 2-Propyn-1-al <-> 2 H+-c0 + NADH-c0 + Propynoate  (cytosol)
   Genes: NZ_KI912532_1_1338042_1336603 or NZ_KI912532_1_1972421_1970919

8. 4-Trimethylammoniobutanal:NAD+ 1-oxidoreductase, EC 1.2.1.47
   H2O-c0 + NAD-c0 + 4-Trimethylammoniobutanal <-> 2 H+-c0 + NADH-c0 + gamma-butyrobetaine-c0  (cytosol)
   Genes: NZ_KI912532_1_1338042_1336603 or NZ_KI912532_1_1972421_1970919

9. 3,4-Dihydroxyphenylacetaldehyde:NAD+ oxidoreductase, EC 1.2.1.29
   H2O-c0 + NAD-c0 + Protocatechuatealdehyde-c0 <-> 2 H+-c0 + NADH-c0 + Homoprotocatechuate-c0  (cytosol)
   Genes: NZ_KI912532_1_1338042_1336603 or NZ_KI912532_1_1972421_1970919

10. (S)-Methylmalonate semialdehyde:NAD+ oxidoreductase, EC 1.2.1.3, 1.1.1.70
   H2O-c0 + NAD-c0 + 3-Oxo-2-methylpropanoate-c0 <-> 2 H+-c0 + NADH-c0 + Methylmalonate-c0  (cytosol)
   Genes: NZ_KI912532_1_1338042_1336603 or NZ_KI912532_1_1972421_1970919

11. Imidazole acetaldehyde:NAD+ oxidoreductase, EC 1.2.1.3, 1.1.1.70
   H2O-c0 + NAD-c0 + Imidazole acetaldehyde-c0 <-> 2 H+-c0 + NADH-c0 + 4-Imidazoleacetate-c0  (cytosol)
   Genes: NZ_KI912532_1_1338042_1336603 or NZ_KI912532_1_1972421_1970919

12. 3alpha,7alpha-Dihydroxy-5beta-cholestan-26-al:NAD+ oxidoreductase, EC 1.2.1.3, 1.1.1.70
   H2O-c0 + NAD-c0 + 3alpha,7alpha-Dihydroxy-5beta-cholestan-26-al <-> 2 H+-c0 + NADH-c0 + 3alpha,7alpha-Dihydroxy-5beta-cholestanate  (cytosol)
   Genes: NZ_KI912532_1_1338042_1336603 or NZ_KI912532_1_1972421_1970919

13. 3,4-Dihydroxymandelaldehyde:NAD+ oxidoreductase, EC 1.2.1.5
   H2O-c0 + NAD-c0 + 3,4-Dihydroxymandelaldehyde-c0 <-> 2 H+-c0 + NADH-c0 + Dihydroxymandelic acid  (cytosol)
   Genes: NZ_KI912532_1_1338042_1336603 or NZ_KI912532_1_1972421_1970919

14. 3-Methoxy-4-hydroxyphenylglycolaldehyde:NAD+ oxidoreductase, EC 1.2.1.5
   H2O-c0 + NAD-c0 + 3-Methoxy-4-hydroxyphenylglycolaldehyde <-> 2 H+-c0 + NADH-c0 + Vanillylmandelic acid  (cytosol)
   Genes: NZ_KI912532_1_1338042_1336603 or NZ_KI912532_1_1972421_1970919

15. 5-Hydroxyindoleacetaldehyde:NAD+ oxidoreductase, EC 1.2.1.3, 1.1.1.70
   H2O-c0 + NAD-c0 + 5-Hydroxyindoleacetaldehyde-c0 <-> 2 H+-c0 + NADH-c0 + 5-Hydroxyindoleacetate  (cytosol)
   Genes: NZ_KI912532_1_1338042_1336603 or NZ_KI912532_1_1972421_1970919

16. N4-Acetylaminobutanal:NAD+ oxidoreductase, EC 1.2.1.3, 1.1.1.70
   H2O-c0 + NAD-c0 + N4-Acetylaminobutanal-c0 <-> 2 H+-c0 + NADH-c0 + 4-Acetamidobutanoate-c0  (cytosol)
   Genes: NZ_KI912532_1_1338042_1336603 or NZ_KI912532_1_1972421_1970919

17. Chloroacetaldehyde:NAD+ oxidoreductase, EC 1.2.1.3, 1.1.1.70
   H2O-c0 + NAD-c0 + 2-Chloroethanal <-> 2 H+-c0 + NADH-c0 + Chloroacetic acid  (cytosol)
   Genes: NZ_KI912532_1_1338042_1336603 or NZ_KI912532_1_1972421_1970919

18. Aldehyde:NAD+ oxidoreductase, EC 1.2.1.3, 1.1.1.70
   H2O-c0 + NAD-c0 + Perillaldehyde <-> 2 H+-c0 + NADH-c0 + Perillic acid  (cytosol)
   Genes: NZ_KI912532_1_1338042_1336603 or NZ_KI912532_1_1972421_1970919

19. 1-octanal dehydrogenase (NAD+), EC 1.2.1.3, 1.1.1.70
   H2O-c0 + NAD-c0 + octanal-c0 <-> 2 H+-c0 + NADH-c0 + octanoate-c0  (cytosol)
   Genes: NZ_KI912532_1_1338042_1336603 or NZ_KI912532_1_1972421_1970919

20. fatty aldehyde dehydrogenase, EC 1.2.1.3, 1.1.1.70
   H2O-c0 + NAD-c0 + 1-Octanal <-> 2 H+-c0 + NADH-c0 + octanoate-c0  (cytosol)
   Genes: NZ_KI912532_1_1338042_1336603 or NZ_KI912532_1_1972421_1970919

21. 3-Butyn-1-al:NAD+ oxidoreductase, EC 1.2.1.3, 1.1.1.70
   H2O-c0 + NAD-c0 + 3-Butyn-1-al <-> 2 H+-c0 + NADH-c0 + 3-Butynoate  (cytosol)
   Genes: NZ_KI912532_1_1338042_1336603 or NZ_KI912532_1_1972421_1970919

22. D-Glyceraldehyde:NAD+ oxidoreductase, EC 1.2.1.3, 1.1.1.70
   H2O-c0 + NAD-c0 + D-Glyceraldehyde-c0 -> 2 H+-c0 + NADH-c0 + Glycerate-c0  (cytosol)
   Genes: NZ_KI912532_1_1338042_1336603 or NZ_KI912532_1_1972421_1970919

23. 4-Aminobutyraldehyde:NAD+ oxidoreductase, EC 1.2.1.3, 1.1.1.70
   H2O-c0 + NADP-c0 + 4-Aminobutanal-c0 -> 2 H+-c0 + NADPH-c0 + GABA-c0  (cytosol)
   Genes: NZ_KI912532_1_1338042_1336603 or NZ_KI912532_1_1972421_1970919

24. 4-aminobutanal:NAD+ 1-oxidoreductase, EC 1.2.1.3, 1.1.1.70
   H2O-c0 + NAD-c0 + 4-Aminobutanal-c0 -> 2 H+-c0 + NADH-c0 + GABA-c0  (cytosol)
   Genes: NZ_KI912532_1_1338042_1336603 or NZ_KI912532_1_1972421_1970919

25. Indole-3-acetaldehyde:NAD+ oxidoreductase, EC 1.2.1.3, 1.1.1.70
   H2O-c0 + NAD-c0 + Indoleacetaldehyde-c0 -> 2 H+-c0 + NADH-c0 + Indoleacetate-c0  (cytosol)
   Genes: NZ_KI912532_1_1338042_1336603 or NZ_KI912532_1_1972421_1970919 Closed in the default model.

26. D-Glucuronolactone:NAD+ oxidoreductase, EC 1.2.1.3, 1.1.1.70
   2 H2O-c0 + NAD-c0 + Glucurone-c0 -> 3 H+-c0 + NADH-c0 + D-Glucarate-c0  (cytosol)
   Genes: NZ_KI912532_1_1338042_1336603 or NZ_KI912532_1_1972421_1970919